menaquinol-6 biosynthesis in an organism or community that the file does not name
Subsystem of GCA_029023865.1 (dienerlab/2026_strain_course), a genome-scale metabolic model of an organism or community that the file does not name. It holds 3 reactions and 1 gene.

1. rxn04674 (rxn04674_c0), EC 2.1.1.163
   S-Adenosyl-L-methionine + Demethylphylloquinone → H+ + S-Adenosyl-homocysteine + Vitamin K1  (cytosol)
   Genes: CP118969_1_752

2. S-adenosylmethione:2-demthylmenaquinole methyltransferase (menaquinone 8) (rxn08130_c0), EC 2.1.1.163
   S-Adenosyl-L-methionine + 2-Demethylmenaquinol 8 → H+ + S-Adenosyl-homocysteine + Menaquinol 8  (cytosol)
   Genes: CP118969_1_752

3. RXN-9220 (rxn25456_c0), EC 2.1.1.163
   S-Adenosyl-L-methionine + 2-[(2E,6E,10E,14E,18E)-3,7,11,15,19,23-hexamethyltetracosa-2,6,10,14,18,22-hexaen-1-yl]naphthalene-1,4-diol → H+ + S-Adenosyl-homocysteine + Menaquinol6  (cytosol)
   Genes: CP118969_1_752